Chloroalkane and chloroalkene degradation in Corynebacterium kroppenstedtii
Subsystem of 2828363.26 (emmamglass/ProbioticsAndWomensHealth), a genome-scale metabolic model of Corynebacterium kroppenstedtii. It holds 5 reactions and 5 genes.
The model file names no subsystems; reactions are grouped by the subsystem or pathway that their identifiers have in BiGG, VMH, KEGG or MetaCyc, so a group may be only a fragment of its pathway.
Gene identifiers with a prefix, such as dku:Desku_2205, appear to be sequence matches in KEGG and can belong to other species.

1. Reduced Ferredoxin:Acetylene Oxidoreductase (Atp-Hydrolysing) (rxn06926_c), EC 1.18.6.1
   Ethyne + H2O + ATP + H+ + Reducedferredoxin ⇌ Ethylene + ADP + Phosphate + Oxidizedferredoxin  (cytosol)
   Genes: dku:Desku_2205 or hhc:M911_07925

2. Chloroacetaldehyde:NAD+ oxidoreductase (rxn03598_c), EC 1.2.1.-, 1.2.1.3
   2-Chloroethanal + H2O + NAD ⇌ Chloroacetic acid + NADH + 2 H+  (cytosol)
   Genes: sld:T261_0279

3. cis-3-Chloro-2-propene-1-ol:NAD+ oxidoreductase (rxn14089_c), EC 1.1.1.1
   cis-3-Chloro-2-propene-1-ol + NAD ⇌ NADH + H+ + cis-3-Chloroallyl aldehyde  (cytosol)
   Genes: gym:GYMC10_3212

4. rxn06890 (rxn06890_c), EC 1.2.1.3
   cis-3-Chloroallyl aldehyde + H2O → cis-3-Chloroacrylic acid + 3 H+  (cytosol)
   Genes: sld:T261_0279

5. Formaldehyde dehydrogenase (rxn33272_c), EC 1.2.1.46
   Formaldehyde + H2O + NAD ⇌ NADH + Formate + 2 H+  (cytosol)
   Genes: malk:MalAC0309_0109

Genes: dku:Desku_2205, hhc:M911_07925, sld:T261_0279, gym:GYMC10_3212, malk:MalAC0309_0109